One subsystem of SRR9205756.asm1 (Gibbons-Lab/2021_microbiome_course_data), a genome-scale metabolic model of an organism or community that the file does not name: 17 reactions and 29 genes.
The model file names no subsystems; reactions are grouped by the subsystem or pathway that their identifiers have in BiGG, VMH, KEGG or MetaCyc, so a group may be only a fragment of its pathway.

reaction | equation | compartment | EC | gene rule | PMID
3-sulfino-alanine transaminase (irreversible) | 3-Sulfino-L-alanine + 2-Oxoglutarate + H+ ⇌ 3-Sulfinopyruvate + L-Glutamate | cytosol | 2.6.1.1 | k141_16_155 or k141_71_6 | -
Alanyl aminopeptidase (cys-gly) | Cys Gly + H2O → L-Cysteine + Glycine | cytosol | 3.4.11.1, 3.4.11.2, 3.4.11.23, 3.4.13.-, 3.4.13.18 | k141_108_118 or k141_33_74 or k141_61_199 or (k141_15_53 and k141_82_248) | -
Cysteine Desulfhydrase | L-Cysteine + H2O → Hydrogen sulfide + Ammonium + Pyruvate | cytosol | 4.4.1.1, 4.4.1.28, 4.4.1.8 | k141_16_46 or k141_40_4 or k141_61_315 or k141_70_15 or k141_99_77 | -
Cysteine synthase | O-Acetyl-L-serine + Hydrogen sulfide → Acetate + L-Cysteine + H+ | cytosol | 2.5.1.47, 2.5.1.65 | k141_3_65 or k141_62_9 or k141_70_15 | -
Cysteine desulfurase | L-Cysteine ⇌ L-Alanine + Sulfur | cytosol | - | k141_90_71 | -
Cysteine transaminase | 2-Oxoglutarate + L-Cysteine → L-Glutamate + Mercaptopyruvate | cytosol | 2.6.1.1, 2.6.1.3 | k141_16_155 or k141_26_227 or k141_71_6 | -
Cysteine synthase | O-Acetyl-L-serine + Hydrogen sulfide → Acetate + L-Cysteine + H+ | cytosol | 2.5.1.47, 2.5.1.65 | k141_3_65 | -
ASPA2 | 3-Sulfino-L-alanine + 2-Oxoglutarate + H+ → 3-Sulfinopyruvate + L-Glutamate | cytosol | - | k141_71_6 | -
Sulfate adenyltransferase | ATP + GTP + H2O + Sulfate → Adenosine 5'-phosphosulfate + GDP + Phosphate + Diphosphate | cytosol | 2.7.7.4 | k141_4_74 and k141_4_75 | -
Adenylyl-sulfate kinase | Adenosine 5'-phosphosulfate + ATP → ADP + H+ + 3'-Phosphoadenylyl sulfate | cytosol | 2.7.1.25 | k141_4_73 or k141_4_75 or (k141_4_74 and k141_4_75) | -
Phosphoadenylyl-sulfate reductase (thioredoxin) | 3'-Phosphoadenylyl sulfate + Reduced thioredoxin → 2 H+ + Adenosine 3',5'-bisphosphate + Sulfite + Oxidized thioredoxin | cytosol | 1.8.4.8 | k141_70_120 or k141_70_218 or k141_7_47 | -
3',5'-bisphosphate nucleotidase | H2O + Adenosine 3',5'-bisphosphate → AMP + Phosphate | cytosol | 3.1.3.7, 3.1.3.97 | k141_4_71 | -
Sulfite reductase (NADPH2) | 5 H+ + 3 NADPH + Sulfite → 3 H2O + Hydrogen sulfide + 3 NADP+ | cytosol | 1.8.1.2 | k141_33_128 or k141_66_89 | -
Serine O-acetyltransferase | Acetyl-CoA + L-Serine ⇌ O-Acetyl-L-serine + CoA | cytosol | 2.3.1.30 | k141_4_51 or k141_56_15 or k141_82_130 | -
Cysteine synthase  Thiosulfate | O-Acetyl-L-serine + Reduced thioredoxin + Thiosulfate → Acetate + L-Cysteine + H+ + Sulfite + Oxidized thioredoxin | cytosol | 2.5.1.47, 2.5.1.49, 4.2.99.8 | k141_3_65 or k141_70_15 | -
O-acetyl-L-serine sulfhydrylase | O-Acetyl-L-serine + Thiosulfate → Acetate + S-Sulfo-L-cysteine | cytosol | 2.5.1.47 | k141_3_65 or k141_59_4 | -
S-sulfo-L-cysteine sulfite lyase | 2 Reduced glutathione + S-Sulfo-L-cysteine → L-Cysteine + Oxidized glutathione + H+ + Sulfite | cytosol | - | - | -

Subsystem: Cysteine Metabolism